Pathway: Biosynthesis of cofactors - Synechocystis sp. PCC 7338
KEGG pathway synh01240
Organism: Synechocystis sp. PCC 7338 (Prokaryotes > Bacteria > Cyanobacteriota > Synechocystis)
Genes are placed on KEGG's reference pathway by orthology. The organism may not use every step.
Only part of this genome's gene assignments is listed here.
Class: Pathway map

[Heme biosynthesis, plants and bacteria, glutamate => heme (module M00121, complete in this genome)]
(1) L-Glutamate => L-Glutamyl-tRNA(Glu). Reaction R05578.
(2) L-Glutamyl-tRNA(Glu) => (S)-4-Amino-5-oxopentanoate. L-Glutamyl-tRNA(Glu) + NADPH + H+ <=> (S)-4-Amino-5-oxopentanoate + tRNA(Glu) + NADP+ (R04109, EC 1.2.1.70). Catalysed by glutamyl-tRNA reductase: hemA (HTZ78_14245).
(3) (S)-4-Amino-5-oxopentanoate => 5-Aminolevulinate. 5-Aminolevulinate <=> (S)-4-Amino-5-oxopentanoate (R02272, EC 5.4.3.8). Catalysed by glutamate-1-semialdehyde 2,1-aminomutase: hemL (HTZ78_02900).
(4) 5-Aminolevulinate => Porphobilinogen. 2 5-Aminolevulinate <=> Porphobilinogen + 2 H2O (R00036, EC 4.2.1.24). Catalysed by porphobilinogen synthase: hemB (HTZ78_00420), hemB (HTZ78_12435).
(5) Porphobilinogen => Hydroxymethylbilane. 4 Porphobilinogen + H2O <=> Hydroxymethylbilane + 4 Ammonia (R00084, EC 2.5.1.61). Catalysed by hydroxymethylbilane synthase: hemC (HTZ78_14470).
(6) Hydroxymethylbilane => Uroporphyrinogen III. Hydroxymethylbilane <=> Uroporphyrinogen III + H2O (R03165, EC 4.2.1.75). Catalysed by uroporphyrinogen III methyltransferase / synthase: cobA (HTZ78_15345).
(7) Uroporphyrinogen III => Coproporphyrinogen III. Reaction R03197.
(8) Coproporphyrinogen III => Protoporphyrinogen IX. Coproporphyrinogen III + Oxygen <=> Protoporphyrinogen IX + 2 CO2 + 2 H2O (R03220, EC 1.3.3.3). Catalysed by coproporphyrinogen III oxidase: hemF (HTZ78_13635). Alternatively: Coproporphyrinogen III + 2 S-Adenosyl-L-methionine <=> Protoporphyrinogen IX + 2 CO2 + 2 L-Methionine + 2 5'-Deoxyadenosine (R06895, EC 1.3.98.3). Catalysed by oxygen-independent coproporphyrinogen III oxidase: hemN (HTZ78_15550).
(9) Protoporphyrinogen IX => Protoporphyrin. Protoporphyrinogen IX + 3 Acceptor <=> Protoporphyrin + 3 Reduced acceptor (R12605, EC 1.3.99.-). Catalysed by protoporphyrinogen IX oxidase: hemJ (HTZ78_00125).
(10) Protoporphyrin => Heme. Reaction R00310.

[Biotin biosynthesis, BioU pathway, pimeloyl-ACP/CoA => biotin (module M00950, complete in this genome)]
(1) Pimeloyl-[acyl-carrier protein] => 8-Amino-7-oxononanoate. Pimeloyl-[acyl-carrier protein] + L-Alanine <=> 8-Amino-7-oxononanoate + Acyl-carrier protein + CO2 (R10124, EC 2.3.1.47). Catalysed by 8-amino-7-oxononanoate synthase: bioF (HTZ78_08790).
(2) New starting compound: Pimeloyl-CoA => 8-Amino-7-oxononanoate. Pimeloyl-CoA + L-Alanine <=> 8-Amino-7-oxononanoate + CoA + CO2 (R03210, EC 2.3.1.47). Catalysed by 8-amino-7-oxononanoate synthase: bioF.
(3) 8-Amino-7-oxononanoate => 8-Amino-7-(carboxyamino)nonanoate. 8-Amino-7-oxononanoate + Protein lysine + CO2 <=> 8-Amino-7-(carboxyamino)nonanoate + [Protein]-(S)-2-amino-6-oxohexanoate (R12935, EC 2.6.1.121). Catalysed by 8-amino-7-oxononanoate carboxylating dehydrogenase: HTZ78_02985.
(4) 8-Amino-7-(carboxyamino)nonanoate => Dethiobiotin. 8-Amino-7-(carboxyamino)nonanoate + ATP <=> Dethiobiotin + ADP + Orthophosphate (R12934, EC 6.3.3.3). Catalysed by dethiobiotin synthetase: bioD (HTZ78_01870).
(5) Dethiobiotin => Biotin. Dethiobiotin + Sulfur donor + 2 S-Adenosyl-L-methionine + 2 e- + 2 H+ <=> Biotin + 2 L-Methionine + 2 5'-Deoxyadenosine (R01078, EC 2.8.1.6). Catalysed by biotin synthase: bioB (HTZ78_13505).

[Lipoic acid biosynthesis, plants and bacteria, octanoyl-ACP => dihydrolipoyl-E2/H (module M00881, complete in this genome)]
(1) Octanoyl-[acp] => [Lipoyl-carrier protein E2]-N6-octanoyl-L-lysine. Octanoyl-[acp] + Lipoyl-carrier protein E2 <=> [Lipoyl-carrier protein E2]-N6-octanoyl-L-lysine + Acyl-carrier protein (R12427, EC 2.3.1.181). Catalysed by lipoyl(octanoyl) transferase: lipB (HTZ78_02620).
(2) [Lipoyl-carrier protein E2]-N6-octanoyl-L-lysine => Enzyme N6-(dihydrolipoyl)lysine. [Lipoyl-carrier protein E2]-N6-octanoyl-L-lysine + [Fe-S] cluster scaffold protein carrying a [4Fe-4S]2+ cluster + 2 S-Adenosyl-L-methionine + 2 Reduced [2Fe-2S] ferredoxin + 8 H+ <=> Enzyme N6-(dihydrolipoyl)lysine + [Fe-S] cluster scaffold protein + 2 Hydrogen sulfide + 4 Fe2+ + 2 L-Methionine + 2 5'-Deoxyadenosine + 2 Oxidized [2Fe-2S] ferredoxin (R12423, EC 2.8.1.8). Catalysed by lipoyl synthase: lipA (HTZ78_07450), lipA (HTZ78_15010).
(3) From the substrate of step 1: Octanoyl-[acp] => [Glycine cleavage system H]-N6-octanoyl-L-lysine. Octanoyl-[acp] + Glycine cleavage system H <=> [Glycine cleavage system H]-N6-octanoyl-L-lysine + Acyl-carrier protein (R12428, EC 2.3.1.181). Catalysed by lipoyl(octanoyl) transferase: lipB.
(4) [Glycine cleavage system H]-N6-octanoyl-L-lysine => Dihydrolipoylprotein. [Glycine cleavage system H]-N6-octanoyl-L-lysine + [Fe-S] cluster scaffold protein carrying a [4Fe-4S]2+ cluster + 2 S-Adenosyl-L-methionine + 2 Reduced [2Fe-2S] ferredoxin + 8 H+ <=> Dihydrolipoylprotein + [Fe-S] cluster scaffold protein + 2 Hydrogen sulfide + 4 Fe2+ + 2 L-Methionine + 2 5'-Deoxyadenosine + 2 Oxidized [2Fe-2S] ferredoxin (R12424, EC 2.8.1.8). Catalysed by lipoyl synthase: lipA.

[Adenine ribonucleotide biosynthesis, IMP => ADP,ATP (module M00049, complete in this genome)]
(1) IMP => N6-(1,2-Dicarboxyethyl)-AMP. Reaction R01135.
(2) N6-(1,2-Dicarboxyethyl)-AMP => AMP. N6-(1,2-Dicarboxyethyl)-AMP <=> Fumarate + AMP (R01083, EC 4.3.2.2). Catalysed by adenylosuccinate lyase: HTZ78_08975.
(3) AMP => ADP. Reaction R00127 or R00333.
(4) ADP => ATP. ATP + NDP <=> ADP + Nucleoside triphosphate (R00331, EC 2.7.4.6). Catalysed by nucleoside-diphosphate kinase: ndk (HTZ78_02460).

[Cobalamin biosynthesis, anaerobic, uroporphyrinogen III => sirohydrochlorin => cobyrinate a,c-diamide (module M00924, partly present)]
(1) Uroporphyrinogen III => Precorrin 2. 2 S-Adenosyl-L-methionine + Uroporphyrinogen III <=> 2 S-Adenosyl-L-homocysteine + Precorrin 2 (R03194, EC 2.1.1.107). Catalysed by uroporphyrin-III C-methyltransferase: cobA (HTZ78_16135); uroporphyrinogen III methyltransferase / synthase: cobA.
(2) Precorrin 2 => Sirohydrochlorin. Reaction R03947.
(3) Sirohydrochlorin => Cobalt-sirohydrochlorin. Reaction R05807.
(4) Cobalt-sirohydrochlorin => Cobalt-factor III. Reaction R05808.
(5) Cobalt-factor III => Cobalt-precorrin 4. S-Adenosyl-L-methionine + Cobalt-factor III + Reduced acceptor <=> S-Adenosyl-L-homocysteine + Cobalt-precorrin 4 + Acceptor (R11580, EC 2.1.1.272). Catalysed by cobalt-precorrin 5A hydrolase / cobalt-factor III methyltransferase / precorrin-3B C17-methyltransferase: cobJ (HTZ78_04055).
(6) Cobalt-precorrin 4 => Cobalt-precorrin 5A. Cobalt-precorrin 4 + S-Adenosyl-L-methionine <=> Cobalt-precorrin 5A + S-Adenosyl-L-homocysteine (R05810, EC 2.1.1.271). Catalysed by precorrin-4/cobalt-precorrin-4 C11-methyltransferase: cobM (HTZ78_04655).
(7) Cobalt-precorrin 5A => Cobalt-precorrin 5B. Cobalt-precorrin 5A + H2O <=> Cobalt-precorrin 5B + Acetaldehyde (R07772, EC 3.7.1.12). Catalysed by cobalt-precorrin 5A hydrolase / cobalt-factor III methyltransferase / precorrin-3B C17-methyltransferase: cobJ.
(8) Cobalt-precorrin 5B => Cobalt-precorrin 6. Cobalt-precorrin 5B + S-Adenosyl-L-methionine <=> Cobalt-precorrin 6 + S-Adenosyl-L-homocysteine (R07773, EC 2.1.1.195). Catalysed by cobalt-precorrin-5B (C1)-methyltransferase: cbiD (HTZ78_10585).
(9) Cobalt-precorrin 6 => Cobalt-dihydro-precorrin 6. Cobalt-precorrin 6 + NADH + H+ <=> Cobalt-dihydro-precorrin 6 + NAD+ (R05812, EC 1.3.1.106). Catalysed by precorrin-6A/cobalt-precorrin-6A reductase: cobK (HTZ78_04750).
(10) Cobalt-dihydro-precorrin 6 => Cobalt-precorrin 7. Cobalt-dihydro-precorrin 6 + S-Adenosyl-L-methionine <=> Cobalt-precorrin 7 + S-Adenosyl-L-homocysteine + CO2 (R07774, EC 2.1.1.196). Catalysed by precorrin-6B C5,15-methyltransferase / cobalt-precorrin-6B C5,C15-methyltransferase: cbiE (HTZ78_12050); cobalt-precorrin-6B (C15)-methyltransferase: cbiT (HTZ78_15145).
(11) Cobalt-precorrin 7 => Cobalt-precorrin 8. Cobalt-precorrin 7 + S-Adenosyl-L-methionine <=> Cobalt-precorrin 8 + S-Adenosyl-L-homocysteine (R07775, EC 2.1.1.289). Catalysed by precorrin-6B C5,15-methyltransferase / cobalt-precorrin-6B C5,C15-methyltransferase: cbiE.
(12) Cobalt-precorrin 8 => Cobyrinate. Reaction R05814.
(13) Cobyrinate => Cob(II)yrinate a,c diamide. Cobyrinate + 2 L-Glutamine + 2 ATP + 2 H2O <=> Cob(II)yrinate a,c diamide + 2 L-Glutamate + 2 ADP + 2 Orthophosphate (R05815, EC 6.3.5.11). Catalysed by cobyrinic acid a,c-diamide synthase: cobB (HTZ78_16905).

[Cobalamin biosynthesis, cobyrinate a,c-diamide => cobalamin (module M00122, partly present)]
(1) Cob(II)yrinate a,c diamide => Adenosyl cobyrinate a,c diamide. 2 ATP + 2 Cob(II)yrinate a,c diamide + [Reduced NADPH---hemoprotein reductase] <=> 2 Triphosphate + 2 Adenosyl cobyrinate a,c diamide + [Oxidized NADPH---hemoprotein reductase] (R12184, EC 2.5.1.17). Catalysed by cob(I)alamin adenosyltransferase: cobO (HTZ78_06625).
(2) Adenosyl cobyrinate a,c diamide => Adenosyl cobyrinate hexaamide. Adenosyl cobyrinate a,c diamide + 4 L-Glutamine + 4 ATP + 4 H2O <=> Adenosyl cobyrinate hexaamide + 4 L-Glutamate + 4 Orthophosphate + 4 ADP (R05225, EC 6.3.5.10). Catalysed by adenosylcobyric acid synthase: cobQ (HTZ78_13580).
(3) Adenosyl cobyrinate hexaamide => Adenosyl cobinamide. Reaction R07302.
(4) Adenosyl cobinamide => Adenosyl cobinamide phosphate. Adenosyl cobinamide + ATP <=> Adenosyl cobinamide phosphate + ADP (R05221, EC 2.7.1.156). Catalysed by adenosylcobinamide kinase / adenosylcobinamide-phosphate guanylyltransferase: cobU (HTZ78_07270). Alternatively: Adenosyl cobinamide + GTP <=> Adenosyl cobinamide phosphate + GDP (R06558, EC 2.7.1.156). Catalysed by adenosylcobinamide kinase / adenosylcobinamide-phosphate guanylyltransferase: cobU.
(5) Adenosyl cobinamide phosphate => Adenosine-GDP-cobinamide. Adenosyl cobinamide phosphate + GTP <=> Adenosine-GDP-cobinamide + Diphosphate (R05222, EC 2.7.7.62). Catalysed by adenosylcobinamide kinase / adenosylcobinamide-phosphate guanylyltransferase: cobU.
(6) New starting compound: Dimethylbenzimidazole => N1-(5-Phospho-alpha-D-ribosyl)-5,6-dimethylbenzimidazole. Reaction R04148.
(7) N1-(5-Phospho-alpha-D-ribosyl)-5,6-dimethylbenzimidazole => alpha-Ribazole. Reaction R04594.
(8) Adenosine-GDP-cobinamide + alpha-Ribazole => Cobamide coenzyme. Cobamide coenzyme + GMP <=> Adenosine-GDP-cobinamide + alpha-Ribazole (R05223, EC 2.7.8.26). Catalysed by adenosylcobinamide-GDP ribazoletransferase: HTZ78_16345.

[Pimeloyl-ACP biosynthesis, BioC-BioH pathway, malonyl-ACP => pimeloyl-ACP (module M00572, partly present)]
(1) Malonyl-[acyl-carrier protein] => Malonyl-[acp] methyl ester. Reaction R09543.
(2) Malonyl-[acp] methyl ester => 3-Ketoglutaryl-[acp] methyl ester. Malonyl-[acp] methyl ester + Malonyl-[acyl-carrier protein] <=> 3-Ketoglutaryl-[acp] methyl ester + CO2 + Acyl-carrier protein (R10115, EC 2.3.1.179). Catalysed by 3-oxoacyl-[acyl-carrier-protein] synthase II: fabF (HTZ78_10465).
(3) 3-Ketoglutaryl-[acp] methyl ester => 3-Hydroxyglutaryl-[acp] methyl ester. Reaction R10116.
(4) 3-Hydroxyglutaryl-[acp] methyl ester => Enoylglutaryl-[acp] methyl ester. 3-Hydroxyglutaryl-[acp] methyl ester <=> Enoylglutaryl-[acp] methyl ester + H2O (R10117, EC 4.2.1.59). Catalysed by 3-hydroxyacyl-[acyl-carrier-protein] dehydratase: fabZ (HTZ78_13015).
(5) Enoylglutaryl-[acp] methyl ester => Glutaryl-[acp] methyl ester. Enoylglutaryl-[acp] methyl ester + NADPH + H+ <=> Glutaryl-[acp] methyl ester + NADP+ (R10118, EC 1.3.1.10). Catalysed by enoyl-[acyl-carrier protein] reductase I: fabI (HTZ78_09240).
(6) Glutaryl-[acp] methyl ester => 3-Ketopimeloyl-[acp] methyl ester. Glutaryl-[acp] methyl ester + Malonyl-[acyl-carrier protein] <=> 3-Ketopimeloyl-[acp] methyl ester + CO2 + Acyl-carrier protein (R10119, EC 2.3.1.179). Catalysed by 3-oxoacyl-[acyl-carrier-protein] synthase II: fabF.
(7) 3-Ketopimeloyl-[acp] methyl ester => 3-Hydroxypimeloyl-[acp] methyl ester. Reaction R10120.
(8) 3-Hydroxypimeloyl-[acp] methyl ester => Enoylpimeloyl-[acp] methyl ester. 3-Hydroxypimeloyl-[acp] methyl ester <=> Enoylpimeloyl-[acp] methyl ester + H2O (R10121, EC 4.2.1.59). Catalysed by 3-hydroxyacyl-[acyl-carrier-protein] dehydratase: fabZ.
(9) Enoylpimeloyl-[acp] methyl ester => Pimeloyl-[acyl-carrier protein] methyl ester. Enoylpimeloyl-[acp] methyl ester + NADPH + H+ <=> Pimeloyl-[acyl-carrier protein] methyl ester + NADP+ (R10122, EC 1.3.1.10). Catalysed by enoyl-[acyl-carrier protein] reductase I: fabI.
(10) Pimeloyl-[acyl-carrier protein] methyl ester => Pimeloyl-[acyl-carrier protein]. Reaction R09725.

[Cobalamin biosynthesis, aerobic, uroporphyrinogen III => precorrin 2 => cobyrinate a,c-diamide (module M00925, partly present)]
(1) Uroporphyrinogen III => Precorrin 2. Reaction R03194 (cobA), as in step 1 of module M00924.
(2) Precorrin 2 => Precorrin 3A. Reaction R03948.
(3) Precorrin 3A => Precorrin 3B. Reaction R05217.
(4) Precorrin 3B => Precorrin 4. S-Adenosyl-L-methionine + Precorrin 3B <=> S-Adenosyl-L-homocysteine + Precorrin 4 (R05180, EC 2.1.1.131). Catalysed by cobalt-precorrin 5A hydrolase / cobalt-factor III methyltransferase / precorrin-3B C17-methyltransferase: cobJ.
(5) Precorrin 4 => Precorrin 5. S-Adenosyl-L-methionine + Precorrin 4 <=> S-Adenosyl-L-homocysteine + Precorrin 5 (R05181, EC 2.1.1.133). Catalysed by precorrin-4/cobalt-precorrin-4 C11-methyltransferase: cobM.
(6) Precorrin 5 => Precorrin 6X. Reaction R05219.
(7) Precorrin 6X => Precorrin 6Y. Precorrin 6Y + NADP+ <=> Precorrin 6X + NADPH + H+ (R05150, EC 1.3.1.54). Catalysed by precorrin-6A/cobalt-precorrin-6A reductase: cobK.
(8) Precorrin 6Y => Precorrin 8X. 2 S-Adenosyl-L-methionine + Precorrin 6Y <=> 2 S-Adenosyl-L-homocysteine + Precorrin 8X + CO2 (R05149, EC 2.1.1.132). Catalysed by precorrin-6B C5,15-methyltransferase / cobalt-precorrin-6B C5,C15-methyltransferase: cbiE.
(9) Precorrin 8X => Hydrogenobyrinate. Reaction R05177.
(10) Hydrogenobyrinate => Hydrogenobyrinate a,c diamide. Hydrogenobyrinate + 2 L-Glutamine + 2 ATP + 2 H2O <=> Hydrogenobyrinate a,c diamide + 2 Orthophosphate + 2 L-Glutamate + 2 ADP (R05224, EC 6.3.5.9). Catalysed by cobyrinic acid a,c-diamide synthase: cobB.
(11) Hydrogenobyrinate a,c diamide => Cob(II)yrinate a,c diamide. Reaction R05227.

[Pyrimidine ribonucleotide biosynthesis, UMP => UDP/UTP,CDP/CTP (module M00052, partly present)]
(1) UMP <=> UDP. Reaction R00158.
(2) UDP <=> UTP. ATP + UDP <=> ADP + UTP (R00156, EC 2.7.4.6). Catalysed by nucleoside-diphosphate kinase: ndk.
(3) UTP => CTP. ATP + UTP + Ammonia <=> ADP + Orthophosphate + CTP (R00571, EC 6.3.4.2). Catalysed by CTP synthase: pyrG (HTZ78_11180). Alternatively: ATP + UTP + L-Glutamine + H2O <=> ADP + Orthophosphate + CTP + L-Glutamate (R00573, EC 6.3.4.2). Catalysed by CTP synthase: pyrG.
(4) CTP <=> CDP. ATP + CDP <=> ADP + CTP (R00570, EC 2.7.4.6). Catalysed by nucleoside-diphosphate kinase: ndk.

[NAD biosynthesis, aspartate => quinolinate => NAD (module M00115, partly present)]
(1) L-Aspartate => Iminoaspartate. L-Aspartate + Oxygen <=> Iminoaspartate + Hydrogen peroxide (R00481, EC 1.4.3.16). Catalysed by L-aspartate oxidase: nadB (HTZ78_07985).
(2) Iminoaspartate => Quinolinate. Quinolinate + 2 H2O + Orthophosphate <=> Iminoaspartate + Glycerone phosphate (R04292, EC 2.5.1.72). Catalysed by quinolinate synthase: nadA (HTZ78_07880).
(3) Quinolinate => Nicotinate D-ribonucleotide. Nicotinate D-ribonucleotide + Diphosphate + CO2 <=> Quinolinate + 5-Phospho-alpha-D-ribose 1-diphosphate (R03348, EC 2.4.2.19). Catalysed by nicotinate-nucleotide pyrophosphorylase (carboxylating): HTZ78_03775.
(4) Nicotinate D-ribonucleotide => Deamino-NAD+. Reaction R03005.
(5) Deamino-NAD+ => NAD+. Reaction R00189 or R00257.

[Further reactions]
- Isochorismate => 2-Succinyl-5-enolpyruvyl-6-hydroxy-3-cyclohexene-1-carboxylate. Isochorismate + 2-Oxoglutarate <=> 2-Succinyl-5-enolpyruvyl-6-hydroxy-3-cyclohexene-1-carboxylate + CO2 (R08165, EC 2.2.1.9). Catalysed by 2-succinyl-5-enolpyruvyl-6-hydroxy-3-cyclohexene-1-carboxylate synthase: menD (HTZ78_16280).
- 2-Succinylbenzoyl-CoA => 1,4-Dihydroxy-2-naphthoyl-CoA. 2-Succinylbenzoyl-CoA <=> 1,4-Dihydroxy-2-naphthoyl-CoA + H2O (R07263, EC 4.1.3.36). Catalysed by naphthoate synthase: menB (HTZ78_14045).
- 1,4-Dihydroxy-2-naphthoyl-CoA => 1,4-Dihydroxy-2-naphthoate. 1,4-Dihydroxy-2-naphthoyl-CoA + H2O <=> 1,4-Dihydroxy-2-naphthoate + CoA (R07262, EC 3.1.2.28). Catalysed by 1,4-dihydroxy-2-naphthoyl-CoA hydrolase: HTZ78_02270.
- 2-Carboxy-1,4-naphthoquinone + Phytyl diphosphate => 2-Phytyl-1,4-naphthoquinone. Phytyl diphosphate + 2-Carboxy-1,4-naphthoquinone <=> 2-Phytyl-1,4-naphthoquinone + Diphosphate + CO2 (R12255, EC 2.5.1.130). Catalysed by 2-carboxy-1,4-naphthoquinone phytyltransferase: menA (HTZ78_00705).
- Demethylphylloquinol => Phylloquinol. Demethylphylloquinol + S-Adenosyl-L-methionine <=> Phylloquinol + S-Adenosyl-L-homocysteine (R04994, EC 2.1.1.329). Catalysed by demethylphylloquinol methyltransferase: ubiE (HTZ78_13810).
- GTP => 2,5-Diamino-6-(5-phospho-D-ribosylamino)pyrimidin-4(3H)-one. GTP + 4 H2O <=> Formate + 2,5-Diamino-6-(5-phospho-D-ribosylamino)pyrimidin-4(3H)-one + 2 Orthophosphate (R00425, EC 3.5.4.25). Catalysed by 3,4-dihydroxy 2-butanone 4-phosphate synthase / GTP cyclohydrolase II: ribA (HTZ78_10500).
- 2,5-Diamino-6-(5-phospho-D-ribosylamino)pyrimidin-4(3H)-one => 5-Amino-6-(5'-phosphoribosylamino)uracil. 2,5-Diamino-6-(5-phospho-D-ribosylamino)pyrimidin-4(3H)-one + H2O <=> 5-Amino-6-(5'-phosphoribosylamino)uracil + Ammonia (R03459, EC 3.5.4.26). Catalysed by diaminohydroxyphosphoribosylaminopyrimidine deaminase / 5-amino-6-(5-phosphoribosylamino)uracil reductase: ribD (HTZ78_02025).
- 5-Amino-6-(5'-phosphoribosylamino)uracil => 5-Amino-6-(5'-phospho-D-ribitylamino)uracil. 5-Amino-6-(5'-phospho-D-ribitylamino)uracil + NADP+ <=> 5-Amino-6-(5'-phosphoribosylamino)uracil + NADPH + H+ (R03458, EC 1.1.1.193). Catalysed by diaminohydroxyphosphoribosylaminopyrimidine deaminase / 5-amino-6-(5-phosphoribosylamino)uracil reductase: ribD.
- D-Ribulose 5-phosphate => L-3,4-Dihydroxybutan-2-one 4-phosphate. D-Ribulose 5-phosphate <=> L-3,4-Dihydroxybutan-2-one 4-phosphate + Formate (R07281, EC 4.1.99.12). Catalysed by 3,4-dihydroxy 2-butanone 4-phosphate synthase / GTP cyclohydrolase II: ribA.
- 6,7-Dimethyl-8-(D-ribityl)lumazine => Riboflavin. 2 6,7-Dimethyl-8-(D-ribityl)lumazine <=> Riboflavin + 5-Amino-6-(1-D-ribitylamino)uracil (R00066, EC 2.5.1.9). Catalysed by riboflavin synthase: ribE (HTZ78_08805).
- 1-Deoxy-D-xylulose 5-phosphate + Iminoglycine + Thiocarboxy-[sulfur-carrier protein] => 2-[(2R,5Z)-2-Carboxy-4-methylthiazol-5(2H)-ylidene]ethyl phosphate. 1-Deoxy-D-xylulose 5-phosphate + Iminoglycine + Thiocarboxy-[sulfur-carrier protein] <=> 2-[(2R,5Z)-2-Carboxy-4-methylthiazol-5(2H)-ylidene]ethyl phosphate + Sulfur-carrier protein + 2 H2O (R10247, EC 2.8.1.10). Catalysed by thiazole synthase: thiO (HTZ78_05265).
- Aminoimidazole ribotide => 4-Amino-2-methyl-5-(phosphooxymethyl)pyrimidine. Aminoimidazole ribotide + S-Adenosyl-L-methionine <=> 4-Amino-2-methyl-5-(phosphooxymethyl)pyrimidine + 5'-Deoxyadenosine + L-Methionine + Formate + CO (R03472, EC 4.1.99.17). Catalysed by phosphomethylpyrimidine synthase: thiC (HTZ78_05575).
- 7,8-Dihydroneopterin => 6-(Hydroxymethyl)-7,8-dihydropterin. 7,8-Dihydroneopterin <=> Glycolaldehyde + 6-(Hydroxymethyl)-7,8-dihydropterin (R03504, EC 4.1.2.25). Catalysed by 7,8-dihydroneopterin aldolase/epimerase/oxygenase: folB (HTZ78_15845).
- 6-(Hydroxymethyl)-7,8-dihydropterin => Dihydropteroate. 6-(Hydroxymethyl)-7,8-dihydropterin + 4-Aminobenzoate <=> Dihydropteroate + H2O (R03066, EC 2.5.1.15). Catalysed by dihydropteroate synthase: folP (HTZ78_01470).
- 6-Hydroxymethyl-7,8-dihydropterin diphosphate => Dihydropteroate. 6-Hydroxymethyl-7,8-dihydropterin diphosphate + 4-Aminobenzoate <=> Diphosphate + Dihydropteroate (R03067, EC 2.5.1.15). Catalysed by dihydropteroate synthase: folP.
- D-Glucuronate => L-Gulonate. L-Gulonate + NADP+ <=> D-Glucuronate + NADPH + H+ (R01481, EC 1.1.1.2). Catalysed by alcohol dehydrogenase (NADP+): HTZ78_01375.
- Pyridoxine phosphate => Pyridoxal phosphate. Pyridoxine phosphate + Oxygen <=> Hydrogen peroxide + Pyridoxal phosphate (R00278, EC 1.4.3.5). Catalysed by pyridoxamine 5'-phosphate oxidase: pdxH (HTZ78_11205).
- 3-Methyl-2-oxobutanoic acid => 2-Dehydropantoate. 5,10-Methylenetetrahydrofolate + 3-Methyl-2-oxobutanoic acid + H2O <=> Tetrahydrofolate + 2-Dehydropantoate (R01226, EC 2.1.2.11). Catalysed by 3-methyl-2-oxobutanoate hydroxymethyltransferase: panB (HTZ78_12620).
- Pantetheine 4'-phosphate => Dephospho-CoA. ATP + Pantetheine 4'-phosphate <=> Diphosphate + Dephospho-CoA (R03035, EC 2.7.7.3). Catalysed by pantetheine-phosphate adenylyltransferase: coaD (HTZ78_03275).
- L-Glutamine => Carbamoyl phosphate. 2 ATP + L-Glutamine + HCO3- + H2O <=> 2 ADP + Orthophosphate + L-Glutamate + Carbamoyl phosphate (R00575, EC 6.3.5.5). Catalysed by carbamoyl-phosphate synthase large subunit: carB (HTZ78_02390); carbamoyl-phosphate synthase small subunit: carA (HTZ78_02045).
- Orotidine 5'-phosphate => UMP. Orotidine 5'-phosphate <=> UMP + CO2 (R00965, EC 4.1.1.23). Catalysed by orotidine-5'-phosphate decarboxylase: pyrF (HTZ78_16480).
- 5-Amino-6-(1-D-ribitylamino)uracil => 5-Amino-5-(4-hydroxybenzyl)-6-(D-ribitylimino)-5,6-dihydrouracil. 5-Amino-6-(1-D-ribitylamino)uracil + L-Tyrosine + S-Adenosyl-L-methionine <=> 5-Amino-5-(4-hydroxybenzyl)-6-(D-ribitylimino)-5,6-dihydrouracil + Iminoglycine + L-Methionine + 5'-Deoxyadenosine (R12161, EC 2.5.1.147). Catalysed by 5-amino-6-(D-ribitylamino)uracil---L-tyrosine 4-hydroxyphenyl transferase: cofH (HTZ78_13845).
- 7,8-Diaminononanoate => Dethiobiotin. ATP + 7,8-Diaminononanoate + CO2 <=> ADP + Orthophosphate + Dethiobiotin (R03182, EC 6.3.3.3). Catalysed by dethiobiotin synthetase: bioD.
- L-Valine <=> 3-Methyl-2-oxobutanoic acid. L-Valine + 2-Oxoglutarate <=> 3-Methyl-2-oxobutanoic acid + L-Glutamate (R01214, EC 2.6.1.42). Catalysed by branched-chain amino acid aminotransferase: HTZ78_09930.
- GTP => (8S)-3',8-Cyclo-7,8-dihydroguanosine 5'-triphosphate. GTP + S-Adenosyl-L-methionine + Reduced acceptor <=> (8S)-3',8-Cyclo-7,8-dihydroguanosine 5'-triphosphate + 5'-Deoxyadenosine + L-Methionine + Acceptor (R09394, EC 4.1.99.22). Catalysed by GTP 3',8-cyclase: moaA (HTZ78_11080).
- (8S)-3',8-Cyclo-7,8-dihydroguanosine 5'-triphosphate => Precursor Z. (8S)-3',8-Cyclo-7,8-dihydroguanosine 5'-triphosphate + H2O <=> Precursor Z + Diphosphate (R11372, EC 4.6.1.17). Catalysed by cyclic pyranopterin monophosphate synthase: moaC (HTZ78_11075).
- 5,10-Methylenetetrahydrofolate <=> 5,10-Methenyltetrahydrofolate. 5,10-Methylenetetrahydrofolate + NADP+ <=> 5,10-Methenyltetrahydrofolate + NADPH (R01220, EC 1.5.1.5). Catalysed by methylenetetrahydrofolate dehydrogenase (NADP+) / methenyltetrahydrofolate cyclohydrolase: folD (HTZ78_10245).
- 5,10-Methenyltetrahydrofolate <=> 10-Formyltetrahydrofolate. 5,10-Methenyltetrahydrofolate + H2O <=> 10-Formyltetrahydrofolate + H+ (R01655, EC 3.5.4.9). Catalysed by methylenetetrahydrofolate dehydrogenase (NADP+) / methenyltetrahydrofolate cyclohydrolase: folD.
- gamma-L-Glutamyl-L-cysteine => Glutathione. ATP + gamma-L-Glutamyl-L-cysteine + Glycine <=> ADP + Orthophosphate + Glutathione (R00497, EC 6.3.2.3). Catalysed by glutathione synthase: gshB (HTZ78_14055).
- 4-Amino-4-deoxychorismate => 4-Aminobenzoate. 4-Amino-4-deoxychorismate <=> 4-Aminobenzoate + Pyruvate (R05553, EC 4.1.3.38). Catalysed by 4-amino-4-deoxychorismate lyase: HTZ78_14930.
- GTP => 7,8-Dihydroneopterin 3'-triphosphate. GTP + H2O <=> 7,8-Dihydroneopterin 3'-triphosphate + Formate (R00424, EC 3.5.4.16). Catalysed by GTP cyclohydrolase IA: folE (HTZ78_02375), folE (HTZ78_12460).
- 7,8-Dihydroneopterin 3'-triphosphate => 6-Pyruvoyltetrahydropterin. 7,8-Dihydroneopterin 3'-triphosphate <=> 6-Pyruvoyltetrahydropterin + Triphosphate (R04286, EC 4.2.3.12). Catalysed by 6-pyruvoyltetrahydropterin/6-carboxytetrahydropterin synthase: queD (HTZ78_03210).
- Enzyme N6-(dihydrolipoyl)lysine <=> Enzyme N6-(lipoyl)lysine. Enzyme N6-(dihydrolipoyl)lysine + NAD+ <=> Enzyme N6-(lipoyl)lysine + NADH + H+ (R07618, EC 1.8.1.4). Catalysed by dihydrolipoyl dehydrogenase: lpdA (HTZ78_01265).
- Cob(I)alamin => Cobamide coenzyme. ATP + Cob(I)alamin <=> Triphosphate + Cobamide coenzyme (R01492, EC 2.5.1.17). Catalysed by cob(I)alamin adenosyltransferase: cobO.
- L-Cysteine => [Enzyme]-S-sulfanylcysteine. [Enzyme]-cysteine + L-Cysteine <=> [Enzyme]-S-sulfanylcysteine + L-Alanine (R07460, EC 2.8.1.7). Catalysed by cysteine desulfurase: HTZ78_07755.
- Octanoic acid => [Lipoyl-carrier protein E2]-N6-octanoyl-L-lysine. ATP + Octanoic acid + Lipoyl-carrier protein E2 <=> [Lipoyl-carrier protein E2]-N6-octanoyl-L-lysine + AMP + Diphosphate (R12429, EC 6.3.1.20). Catalysed by lipoate---protein ligase: HTZ78_00685.

[Other genes on the map]
- folK (HTZ78_04975): 2-amino-4-hydroxy-6-hydroxymethyldihydropteridine diphosphokinase [K00950; EC 2.7.6.3]

[Modules complete in this genome]
- Adenine ribonucleotide biosynthesis, IMP => ADP,ATP (M00049)
- Coenzyme A biosynthesis, pantothenate => CoA (M00120)
- Heme biosynthesis, plants and bacteria, glutamate => heme (M00121)
- Lipoic acid biosynthesis, plants and bacteria, octanoyl-ACP => dihydrolipoyl-E2/H (M00881)
- Biotin biosynthesis, BioU pathway, pimeloyl-ACP/CoA => biotin (M00950)
